One subsystem of Clostridium beijerincki beijerinckii NCIMB 8052 (ModelSEED/ProjectNotebooks), a genome-scale metabolic model of an organism or community that the file does not name: 10 reactions and 14 genes.
The model file names no subsystems; reactions are grouped by the subsystem or pathway that their identifiers have in BiGG, VMH, KEGG or MetaCyc, so a group may be only a fragment of its pathway.

- H2O + Glycolaldehyde + NAD ⇌ 2 H+ + Glycolate + NADH in the cytosol. glycolaldehyde:NAD+ oxidoreductase (EC 1.2.1.21), encoded by GAP.
- Glycolate + O2 → Glyoxalate + H2O2 in the cytosol. (S)-2-Hydroxy-acid:oxygen 2-oxidoreductase (EC 1.1.3.15), encoded by peg_2840.
- Isocitrate ⇌ Glyoxalate + Succinate in the cytosol. Isocitrate glyoxylate-lyase (EC 4.1.3.1), encoded by GAP.
- 4-Hydroxy-2-oxoglutarate ⇌ Pyruvate + Glyoxalate in the cytosol. 4-Hydroxy-2-oxoglutarate glyoxylate-lyase (EC 4.1.3.16, 4.1.3.42), encoded by peg_1817 or peg_460 or peg_2178.
- 2-Phosphoglycolate + H2O → H+ + Glycolate + Phosphate in the cytosol. 2-Phosphoglycolate phosphohydrolase (EC 3.1.3.18), encoded by peg_2296 or peg_3668.
- Formate + NAD → CO2 + NADH in the cytosol. Formate:NAD+ oxidoreductase (EC 1.17.1.9, 1.2.1.2), encoded by peg_3725.
- (R)-3-Hydroxybutanoyl-CoA ⇌ H2O + Crotonyl-CoA in the cytosol. (3R)-3-Hydroxybutanoyl-CoA hydro-lyase (EC 4.2.1.55), encoded by peg_2012 or peg_4463 or peg_319.
- NADP + Glycerate ⇌ H+ + Tartronate semialdehyde + NADPH in the cytosol. (R)-Glycerate:NADP+ oxidoreductase (EC 1.1.1.60), encoded by peg_1301.
- Glycerate + NAD ⇌ H+ + Tartronate semialdehyde + NADH in the cytosol. (R)-Glycerate:NAD+ oxidoreductase (EC 1.1.1.60), encoded by peg_1301.
- Tartrate → H2O + Oxaloacetate in the cytosol. (R,R)-Tartrate hydro-lyase (EC 4.2.1.32), encoded by peg_189 and peg_190.

Subsystem: Glyoxylate and dicarboxylate metabolism